One subsystem of Gut microbiome atlas model msp_0151, a genome-scale metabolic model of Butyricimonas synergistica 2 (metagenomic species pangenome msp_0151): 3 reactions.
The model file names no subsystems; reactions are grouped by the subsystem or pathway that their identifiers have in BiGG, VMH, KEGG or MetaCyc, so a group may be only a fragment of its pathway.

1. L-Alanine racemase, EC 5.1.1.1
   L-Alanine <=> D-Alanine  (cytosol)

2. D-AlanineD-Alanine ligase (ADP-forming), EC 6.3.2.4
   ATP + 2 D-Alanine => ADP + Phosphate + H+ + Ala-Ala  (cytosol)

3. D-Alanine:poly(ribitol phosphate) ligase (AMP-forming), EC 6.1.1.13
   ATP + D-Alanine + (Ribitol phosphate)n <=> PPi + AMP + O-D-Alanyl-poly(ribitol phosphate)  (cytosol)

Subsystem: D-Alanine metabolism